Riboflavin metabolism in Fusobacterium vincentii ChDC F8
Subsystem of 1307427.5 (emmamglass/PATHGENN), a genome-scale metabolic model of Fusobacterium vincentii ChDC F8. It holds 9 reactions and 8 genes.
The model file names no subsystems; reactions are grouped by the subsystem or pathway that their identifiers have in BiGG, VMH, KEGG or MetaCyc, so a group may be only a fragment of its pathway.
The model names genes by KEGG entries, such as fpei:C4N17_02790. These are probably homologs, not this organism's own genes.

reaction | equation | compartment | EC | gene rule | PMID
rxn31834_c: 5-amino-6-(5-phosphoribitylamino)uracil phosphatase | 5-Amino-6--5-phosphoribitylaminouracil + H2O → 4--1-D-Ribitylamino-5-aminouracil + Phosphate | cytosol | 3.1.3.-, 3.1.3.104 | fpei:C4N17_02790 or fpd:CTM68_09610 | -
rxn32021_c: 5-amino-6-(D-ribitylamino)uracil butanedionetransferase | 3-4-dihydroxy-2-butanone4-phosphate + 4--1-D-Ribitylamino-5-aminouracil → 6-7-Dimethyl-8--1-D-ribityllumazine + 2 H2O + Phosphate + H+ | cytosol | 2.5.1.78 | fnc:HMPREF0946_01193 | -
rxn32591_c: 6,7-Dimethyl-8-(1-D-ribityl)lumazine:6,7-dimethyl-8-(1-D-ribityl) | H+ + 2 6-7-Dimethyl-8--1-D-ribityllumazine → Riboflavin + 4--1-D-Ribitylamino-5-aminouracil | cytosol | 2.5.1.9 | fnt:HMPREF0405_00208 | -
rxn32424_c: ATP:riboflavin 5'-phosphotransferase | Riboflavin + ATP ⇌ ADP + FMN | cytosol | 2.7.1.26 | sbr:SY1_23010 or fnc:HMPREF0946_00189 | -
rxn33129_c: ATP:FMN adenylyltransferase | ATP + FMN → FAD + PPi | cytosol | 2.7.7.2 | sbr:SY1_23010 or fnc:HMPREF0946_00189 | -
rxn32814_c: 3,4-Dihydroxy-2-butanone 4-phosphate synthase | D-Ribulose5-phosphate → Formate + H+ + 3-4-dihydroxy-2-butanone4-phosphate | cytosol | 4.1.99.12 | fnc:HMPREF0946_01196 | -
rxn32287_c: GTP 7,8-8,9-dihydrolase (diphosphate-forming) | 3 H2O + GTP → 2,5-Diamino-6-(5'-phosphoribosylamino)-4-pyrimidineone + PPi + Formate + 3 H+ | cytosol | 3.5.4.25 | fnc:HMPREF0946_01196 | -
rxn32932_c: 2,5-Diamino-6-hydroxy-4-(5-phosphoribosylamino)-pyrimidine 2-aminohydrolase | H2O + H+ + 2,5-Diamino-6-(5'-phosphoribosylamino)-4-pyrimidineone → 5-Amino-6--5-phosphoribosylaminouracil + NH3 | cytosol | 3.5.4.26 | fnc:HMPREF0946_01194 | -
rxn33143_c: 5-Amino-6-(5-Phosphoribitylamino)Uracil:Nadp+ 1'-Oxidoreductase | NADP + 5-Amino-6--5-phosphoribitylaminouracil ⇌ NADPH + H+ + 5-Amino-6--5-phosphoribosylaminouracil | cytosol | 1.1.1.193 | fnc:HMPREF0946_01194 | -